Cardiolipin Biosynthesis CL(16:1(9Z)/22:5(7Z,10Z,13Z,16Z,19Z)/14:0/22:5(7Z,10Z,13Z,16Z,19Z)) (SMP0288891)

Organism: Mus musculus
Category: Metabolite Pathway / Metabolic

Summary:
Cardiolipin (CL) is an important component of the inner mitochondrial membrane where it constitutes about 20% of the total lipid composition. It is essential for the optimal function of numerous enzymes that are involved in mitochondrial energy metabolism (Wikipedia). Cardiolipin biosynthesis occurs mainly in the mitochondria, but there also exists an alternative synthesis route for CDP-diacylglycerol that takes place in the endoplasmic reticulum. This second route may supplement this pathway. All membrane-localized enzymes are coloured dark green in the image. First, dihydroxyacetone phosphate (or glycerone phosphate) from glycolysis is used by the cytosolic enzyme glycerol-3-phosphate dehydrogenase [NAD(+)] to synthesize sn-glycerol 3-phosphate. Second, the mitochondrial outer membrane enzyme glycerol-3-phosphate acyltransferase esterifies an acyl-group to the sn-1 position of sn-glycerol 3-phosphate to form 1-acyl-sn-glycerol 3-phosphate (lysophosphatidic acid or LPA). Third, the enzyme 1-acyl-sn-glycerol-3-phosphate acyltransferase converts LPA into phosphatidic acid (PA or 1,2-diacyl-sn-glycerol 3-phosphate) by esterifying an acyl-group to the sn-2 position of the glycerol backbone. PA is then transferred to the inner mitochondrial membrane to continue cardiolipin synthesis. Fourth, magnesium-dependent phosphatidate cytidylyltransferase catalyzes the conversion of PA into CDP-diacylglycerol. Fifth, CDP-diacylglycerol--glycerol-3-phosphate 3-phosphatidyltransferase synthesizes phosphatidylglycerophosphate (PGP). Sixth, phosphatidylglycerophosphatase and protein-tyrosine phosphatase dephosphorylates PGP to form phosphatidylglycerol (PG). Last, cardiolipin synthase catalyzes the synthesis of cardiolipin by transferring a phosphatidyl group from a second CDP-diacylglycerol to PG. It requires a divalent metal cation cofactor.

References:
PMID 3027100, PMID 3755721, PMID 3015943, PMID 1721057, PMID 16682971, PMID 16141072